Heme degradation in Homo sapiens
Subsystem of blankName (saracardoso/Metabolic_Models), a genome-scale metabolic model of Homo sapiens. It holds 3 reactions and 3 genes.

1. Heme Oxygenase 1, EC 1.14.99.3
   5 H+ + heme + 3 NADPH + 3 O2 → biliverdin + CO + Fe2+ + 3 H2O + 3 NADP+  (cytosol)
   Genes: HMOX1 or HMOX2
   Evidence: PMID 16356137
   MetaNetX MNXR100681

2. Bilirubin Di-Glucuronide Production
   bilirubin-monoglucuronoside + UDP-glucuronate → bilirubin-bisglucuronoside + UDP  (endoplasmic reticulum)
   Genes: UGT1A8
   Evidence: PMID 6806320, 19880533 Closed in the default model.

3. UDP-Glucuronosyltransferase 1-10 Precursor, Cytosol
   bilirubin + UDP-glucuronate → bilirubin-monoglucuronoside + UDP  (cytosol)
   Evidence: PMID 21749716 Closed in the default model.

Genes: HMOX1, HMOX2, UGT1A8